One subsystem of iFS670 (fjsaitua/RY-dFBA), a genome-scale metabolic model of Komagataella phaffii GS115: 5 reactions.

1. CO2 nuclear transport via diffusion
   CO2 [nucleus] <=> CO2 [cytoplasm]

2. H2O transport, nuclear
   H2O [nucleus] <=> H2O [cytoplasm]

3. bicarbonate nuclear transport via diffusion
   Bicarbonate [cytoplasm] <=> Bicarbonate [nucleus]

4. aspartate nuclear transport via proton symport
   H+ [cytoplasm] + L-Aspartate [cytoplasm] <=> L-Aspartate [nucleus] + H+ [nucleus]

5. L-aspartate nuclear transport via diffusion
   L-Aspartate [nucleus] <=> L-Aspartate [cytoplasm]

Subsystem: Transport, Nuclear